Valine, leucine and isoleucine degradation in Lactobacillus crispatus
Subsystem of Lactobacillus crispatus FB077-07 (Tjmoutinho/Lactobacillus), a genome-scale metabolic model of Lactobacillus crispatus. It holds 3 reactions and 1 gene.
The model file names no subsystems; reactions are grouped by the subsystem or pathway that their identifiers have in BiGG, VMH, KEGG or MetaCyc, so a group may be only a fragment of its pathway.

1. acetyl-CoA:propanoyl-CoA 2-C-acetyltransferase, EC 2.3.1.16, 2.3.1.9
   Acetyl-CoA + Propionyl-CoA <=> CoA + 2-Methylacetoacetyl-CoA  (cytosol)
   Genes: 883092_._3_._peg_._1196

2. L-Isoleucine:2-oxoglutarate aminotransferase, EC 2.6.1.42
   2-Oxoglutarate + L-Isoleucine => L-Glutamate + 3MOP  (cytosol)

3. L-Leucine:2-oxoglutarate aminotransferase, EC 2.6.1.42, 2.6.1.6, 2.6.1.67
   2-Oxoglutarate + L-Leucine => L-Glutamate + 4MOP  (cytosol)